Fatty acid biosynthesis in Lacticaseibacillus rhamnosus
Subsystem of Lactobacillus rhamnosus strain CNCM-I-3698 (Tjmoutinho/Lactobacillus), a genome-scale metabolic model of Lacticaseibacillus rhamnosus. It holds 12 reactions and 5 genes.
The model file names no subsystems; reactions are grouped by the subsystem or pathway that their identifiers have in BiGG, VMH, KEGG or MetaCyc, so a group may be only a fragment of its pathway.

1. [Acyl-carrier-protein] acetyltransferase
   CoA + H+ + hexadecanoyl-acp ⇌ Palmitoyl-CoA + ACP  (cytosol)
   Genes: 47715__SBML_DOTZSBML_DOT__peg_._73

2. Malonyl-CoA:[acyl-carrier-protein] S-malonyltransferase, EC 2.3.1.39, 2.3.1.85, 2.3.1.86
   H+ + Malonyl-CoA + ACP ⇌ CoA + Malonyl-acyl-carrierprotein-  (cytosol)
   Genes: 47715__SBML_DOTZSBML_DOT__peg_._73

3. butyryl-[acyl-carrier protein]:malonyl-[acyl-carrier-protein] C-acyltransferase (decarboxylating), EC 2.3.1.179, 2.3.1.180, 2.3.1.41
   Butyryl-ACP + Malonyl-acyl-carrierprotein- → CO2 + 3-Oxohexanoyl-[acp] + ACP  (cytosol)
   Genes: 47715__SBML_DOTZSBML_DOT__peg_._71 and 47715__SBML_DOTZSBML_DOT__peg_._76

4. acetyl-CoA:[acyl-carrier-protein] S-acetyltransferase, EC 2.3.1.179, 2.3.1.180, 2.3.1.38
   Acetyl-CoA + ACP ⇌ CoA + Acetyl-ACP  (cytosol)
   Genes: 47715__SBML_DOTZSBML_DOT__peg_._71 and 47715__SBML_DOTZSBML_DOT__peg_._76

5. Acyl-[acyl-carrier-protein]:malonyl-[acyl-carrier-protein] C-acyltransferase (decarboxylating), EC 2.3.1.179, 2.3.1.180, 2.3.1.41
   Malonyl-acyl-carrierprotein- + Acetyl-ACP → CO2 + Acetoacetyl-ACP + ACP  (cytosol)
   Genes: 47715__SBML_DOTZSBML_DOT__peg_._71 and 47715__SBML_DOTZSBML_DOT__peg_._76

6. hexanoyl-[acyl-carrier protein]:malonyl-[acyl-carrier-protein] C-acyltransferase (decarboxylating), EC 2.3.1.179, 2.3.1.180, 2.3.1.41
   H+ + Hexanoyl-ACP + Malonyl-acyl-carrierprotein- → CO2 + 3-oxooctanoyl-acp + ACP  (cytosol)
   Genes: 47715__SBML_DOTZSBML_DOT__peg_._71 and 47715__SBML_DOTZSBML_DOT__peg_._76

7. Decanoyl-[acyl-carrier protein]:malonyl-[acyl-carrier-protein] C-acyltransferase (decarboxylating), EC 2.3.1.179, 2.3.1.180, 2.3.1.41
   Decanoyl-ACP + Malonyl-acyl-carrierprotein- → CO2 + 3-oxododecanoyl-acp + ACP  (cytosol)
   Genes: 47715__SBML_DOTZSBML_DOT__peg_._71 and 47715__SBML_DOTZSBML_DOT__peg_._76

8. dodecanoyl-[acyl-carrier-protein]:malonyl-[acyl-carrier-protein] C-acyltransferase (decarboxylating), EC 2.3.1.179, 2.3.1.180, 2.3.1.41
   Dodecanoyl-ACP + Malonyl-acyl-carrierprotein- → CO2 + 3-oxotetradecanoyl-acp + ACP  (cytosol)
   Genes: 47715__SBML_DOTZSBML_DOT__peg_._71 and 47715__SBML_DOTZSBML_DOT__peg_._76

9. Tetradecanoyl-[acyl-carrier protein]:malonyl-[acyl-carrier-protein] C-acyltransferase (decarboxylating), EC 2.3.1.179, 2.3.1.180, 2.3.1.41
   Myristoyl-ACP + Malonyl-acyl-carrierprotein- → CO2 + 3-oxohexadecanoyl-acp + ACP  (cytosol)
   Genes: 47715__SBML_DOTZSBML_DOT__peg_._71 and 47715__SBML_DOTZSBML_DOT__peg_._76

10. Octanoyl-[acyl-carrier protein]:malonyl-[acyl-carrier-protein] C-acyltransferase (decarboxylating), EC 2.3.1.179, 2.3.1.180, 2.3.1.41
   Octanoyl-ACP + Malonyl-acyl-carrierprotein- → CO2 + 3-oxodecanoyl-acp + ACP  (cytosol)
   Genes: 47715__SBML_DOTZSBML_DOT__peg_._71 and 47715__SBML_DOTZSBML_DOT__peg_._76

11. Palmitate:CoA ligase (AMP-forming), EC 6.2.1.3
   ATP + CoA + Palmitate → PPi + AMP + H+ + Palmitoyl-CoA  (cytosol)
   Genes: 47715__SBML_DOTZSBML_DOT__peg_._390

12. Acetyl-CoA:carbon-dioxide ligase (ADP-forming), EC 6.4.1.2
   ATP + Acetyl-CoA + H2CO3 ⇌ ADP + Phosphate + H+ + Malonyl-CoA  (cytosol)
   Genes: 47715__SBML_DOTZSBML_DOT__peg_._2088